Phenylalanine, tyrosine and tryptophan biosynthesis in an organism or community that the file does not name
Subsystem of SRR9219983.asm1 (Gibbons-Lab/2021_microbiome_course_data), a genome-scale metabolic model of an organism or community that the file does not name. It holds 6 reactions and 8 genes.
The model file names no subsystems; reactions are grouped by the subsystem or pathway that their identifiers have in BiGG, VMH, KEGG or MetaCyc, so a group may be only a fragment of its pathway.

1. Anthranilate synthase 2, EC 4.1.3.27
   Chorismate + Ammonium -> Anthranilate + H2O + H+ + Pyruvate  (cytosol)
   Genes: k141_204_186 or k141_226_96 or (k141_204_186 and k141_204_187) or (k141_204_186 and k141_226_96)
   KEGG R00985; MetaNetX MNXR95844

2. Prephenate transaminase
   L-Glutamate + H+ + Prephenate <-> L-Arogenate + 2-Oxoglutarate  (cytosol)
   Genes: k141_168_36

3. ARNO
   L-Arogenate + NAD+ -> CO2 + H+ + NADH + L-Tyrosine  (cytosol)
   Genes: k141_181_65

4. L-Arogenate hydro-lyase, EC 4.2.1.51, 4.2.1.91
   L-Arogenate -> CO2 + H2O + L-Phenylalanine  (cytosol)
   Genes: k141_181_60
   Rhea 12536, 12537; KEGG R00691; MetaNetX MNXR95958

5. C4HP
   3-(4-Hydroxyphenyl)pyruvate + H+ <-> 4-Hydroxyphenylacetaldehyde + CO2  (cytosol)
   Genes: k141_204_7

6. Quinate dehydrogenase  NADP
   NADP+ + Quinate <-> 3-Dehydroquinate + H+ + NADPH  (cytosol)
   Genes: k141_181_61